Novobiocin biosynthesis - Citrobacter sp. TBCP-5362
KEGG pathway ciq00401
Organism: Citrobacter sp. TBCP-5362 (Prokaryotes > Bacteria > Enterobacteria > Citrobacter)
Derived from the reference map by orthology, which does not show that the pathway is active here.
Only part of this genome's gene assignments is listed here.
Class: Metabolism > Biosynthesis of other secondary metabolites

Reactions:
  L-Tyrosine <=> 3-(4-Hydroxyphenyl)pyruvate. L-Tyrosine + 2-Oxoglutarate <=> 3-(4-Hydroxyphenyl)pyruvate + L-Glutamate (R00734, EC 2.6.1.57, 2.6.1.9). Catalysed by histidinol-phosphate aminotransferase: hisC (FD428_08135); aromatic-amino-acid transaminase: FD428_20015.
  Prephenate => 3-(4-Hydroxyphenyl)pyruvate. Prephenate + NAD+ <=> 3-(4-Hydroxyphenyl)pyruvate + CO2 + NADH + H+ (R01728, EC 1.3.1.12). Catalysed by chorismate mutase / prephenate dehydrogenase: tyrA (FD428_05565).
